Miscellaneous in Mus musculus (part 2 of 4)
Subsystem of Post-synaptic neuron GSMM (SchroederLabWSU/ecMMU1868-TPS), a genome-scale metabolic model of Mus musculus. It holds 409 reactions and 121 genes.

113. Aldehyde:NADP+ oxidoreductase Phenylalanine metabolism EC:1.2.1.5 (r0548_EXP_3), EC 1.2.1.19
   Water [mitochondrion] + Nicotinamide Adenine Dinucleotide Phosphate [mitochondrion] + Phenylacetaldehyde [mitochondrion] + 0.21988 prot_A0A087WS45 [cytoplasm] => 2 Proton [mitochondrion] + Nicotinamide Adenine Dinucleotide Phosphate - Reduced [mitochondrion] + Phenylacetate [mitochondrion]
   Genes: Aldh3b3

114. Aldehyde:NADP+ oxidoreductase Phenylalanine metabolism EC:1.2.1.5 (r0548_EXP_4), EC 1.2.1.19
   Water [mitochondrion] + Nicotinamide Adenine Dinucleotide Phosphate [mitochondrion] + Phenylacetaldehyde [mitochondrion] + 0.29435 prot_E9Q3E1 [cytoplasm] => 2 Proton [mitochondrion] + Nicotinamide Adenine Dinucleotide Phosphate - Reduced [mitochondrion] + Phenylacetate [mitochondrion]
   Genes: Aldh3b2

115. Aldehyde:NADP+ oxidoreductase Phenylalanine metabolism EC:1.2.1.5 (r0548_EXP_5), EC 1.2.1.19
   Water [mitochondrion] + Nicotinamide Adenine Dinucleotide Phosphate [mitochondrion] + Phenylacetaldehyde [mitochondrion] + 3.24983 prot_Q3UIA4 [cytoplasm] => 2 Proton [mitochondrion] + Nicotinamide Adenine Dinucleotide Phosphate - Reduced [mitochondrion] + Phenylacetate [mitochondrion]
   Genes: Aldh1a3

116. (5-Glutamyl)-peptide:amino-acid 5-glutamyltransferase Cyanoamino acid metabolism EC:2.3.2.2 (r0648_EXP_1)
   L-3-Cyanoalanine [extracellular] + L-Glutamate [extracellular] + Proton [extracellular] + 0.00155933 prot_A0A087WNR3 [cytoplasm] => Gamma-Glutamyl-Beta-Cyanoalanine [extracellular] + Water [extracellular]
   Genes: Ggt5

117. (5-Glutamyl)-peptide:amino-acid 5-glutamyltransferase Cyanoamino acid metabolism EC:2.3.2.2 (r0648_EXP_2)
   L-3-Cyanoalanine [extracellular] + L-Glutamate [extracellular] + Proton [extracellular] + 0.0893423 prot_D3YVX1 [cytoplasm] => Gamma-Glutamyl-Beta-Cyanoalanine [extracellular] + Water [extracellular]
   Genes: Ggt1

118. (5-Glutamyl)-peptide:amino-acid 5-glutamyltransferase Cyanoamino acid metabolism EC:2.3.2.2 (r0648_EXP_3)
   L-3-Cyanoalanine [extracellular] + L-Glutamate [extracellular] + Proton [extracellular] + 1.41456 prot_A2AQN2 [cytoplasm] => Gamma-Glutamyl-Beta-Cyanoalanine [extracellular] + Water [extracellular]
   Genes: Ggt7

119. (5-Glutamyl)-peptide:amino-acid 5-glutamyltransferase Cyanoamino acid metabolism EC:2.3.2.2 (r0648_EXP_4)
   L-3-Cyanoalanine [extracellular] + L-Glutamate [extracellular] + Proton [extracellular] + 0.270517 prot_A7DTG9 [cytoplasm] => Gamma-Glutamyl-Beta-Cyanoalanine [extracellular] + Water [extracellular]
   Genes: Ggt6

120. (5-Glutamyl)-peptide:amino-acid 5-glutamyltransferase Cyanoamino acid metabolism EC:2.3.2.2 (r0648_EXP_5)
   L-3-Cyanoalanine [extracellular] + L-Glutamate [extracellular] + Proton [extracellular] + 0.00155933 prot_A0A087WNR3 [cytoplasm] => Gamma-Glutamyl-Beta-Cyanoalanine [extracellular] + Water [extracellular]
   Genes: Ggt5

121. (5-Glutamyl)-peptide:amino-acid 5-glutamyltransferase Cyanoamino acid metabolism EC:2.3.2.2 (r0648_EXP_6)
   L-3-Cyanoalanine [extracellular] + L-Glutamate [extracellular] + Proton [extracellular] + 0.0893423 prot_D3YVX1 [cytoplasm] => Gamma-Glutamyl-Beta-Cyanoalanine [extracellular] + Water [extracellular]
   Genes: Ggt1

122. (5-Glutamyl)-peptide:amino-acid 5-glutamyltransferase Cyanoamino acid metabolism EC:2.3.2.2 (r0648_EXP_7)
   L-3-Cyanoalanine [extracellular] + L-Glutamate [extracellular] + Proton [extracellular] + 1.41456 prot_A2AQN2 [cytoplasm] => Gamma-Glutamyl-Beta-Cyanoalanine [extracellular] + Water [extracellular]
   Genes: Ggt7

123. (5-Glutamyl)-peptide:amino-acid 5-glutamyltransferase Cyanoamino acid metabolism EC:2.3.2.2 (r0648_EXP_8)
   L-3-Cyanoalanine [extracellular] + L-Glutamate [extracellular] + Proton [extracellular] + 0.0649357 prot_A7DTG9 [cytoplasm] + 0.0893423 prot_D3YVX1 [cytoplasm] => Gamma-Glutamyl-Beta-Cyanoalanine [extracellular] + Water [extracellular]
   Genes: Ggt6 and Ggt1

124. (5-Glutamyl)-Peptide:Amino-Acid 5-Glutamyltransferase Cyanoamino Acid Metabolism (r0649_1_EXP_1)
   L-3-Cyanoalanine [extracellular] + L-Glutamate [extracellular] + 2 Proton [extracellular] + 0.00155933 prot_A0A087WNR3 [cytoplasm] => Gamma-Glutamyl-3-Aminopropiononitrile [extracellular] + Carbon Dioxide [extracellular] + Water [extracellular]
   Genes: Ggt5

125. (5-Glutamyl)-Peptide:Amino-Acid 5-Glutamyltransferase Cyanoamino Acid Metabolism (r0649_1_EXP_2)
   L-3-Cyanoalanine [extracellular] + L-Glutamate [extracellular] + 2 Proton [extracellular] + 0.0893423 prot_D3YVX1 [cytoplasm] => Gamma-Glutamyl-3-Aminopropiononitrile [extracellular] + Carbon Dioxide [extracellular] + Water [extracellular]
   Genes: Ggt1

126. (5-Glutamyl)-Peptide:Amino-Acid 5-Glutamyltransferase Cyanoamino Acid Metabolism (r0649_1_EXP_3)
   L-3-Cyanoalanine [extracellular] + L-Glutamate [extracellular] + 2 Proton [extracellular] + 1.41456 prot_A2AQN2 [cytoplasm] => Gamma-Glutamyl-3-Aminopropiononitrile [extracellular] + Carbon Dioxide [extracellular] + Water [extracellular]
   Genes: Ggt7

127. (5-Glutamyl)-Peptide:Amino-Acid 5-Glutamyltransferase Cyanoamino Acid Metabolism (r0649_1_EXP_4)
   L-3-Cyanoalanine [extracellular] + L-Glutamate [extracellular] + 2 Proton [extracellular] + 0.270517 prot_A7DTG9 [cytoplasm] => Gamma-Glutamyl-3-Aminopropiononitrile [extracellular] + Carbon Dioxide [extracellular] + Water [extracellular]
   Genes: Ggt6

128. (5-Glutamyl)-Peptide:Amino-Acid 5-Glutamyltransferase Cyanoamino Acid Metabolism (r0649_1_EXP_5)
   L-3-Cyanoalanine [extracellular] + L-Glutamate [extracellular] + 2 Proton [extracellular] + 0.00155933 prot_A0A087WNR3 [cytoplasm] => Gamma-Glutamyl-3-Aminopropiononitrile [extracellular] + Carbon Dioxide [extracellular] + Water [extracellular]
   Genes: Ggt5

129. (5-Glutamyl)-Peptide:Amino-Acid 5-Glutamyltransferase Cyanoamino Acid Metabolism (r0649_1_EXP_6)
   L-3-Cyanoalanine [extracellular] + L-Glutamate [extracellular] + 2 Proton [extracellular] + 0.0893423 prot_D3YVX1 [cytoplasm] => Gamma-Glutamyl-3-Aminopropiononitrile [extracellular] + Carbon Dioxide [extracellular] + Water [extracellular]
   Genes: Ggt1

130. (5-Glutamyl)-Peptide:Amino-Acid 5-Glutamyltransferase Cyanoamino Acid Metabolism (r0649_1_EXP_7)
   L-3-Cyanoalanine [extracellular] + L-Glutamate [extracellular] + 2 Proton [extracellular] + 1.41456 prot_A2AQN2 [cytoplasm] => Gamma-Glutamyl-3-Aminopropiononitrile [extracellular] + Carbon Dioxide [extracellular] + Water [extracellular]
   Genes: Ggt7

131. (5-Glutamyl)-Peptide:Amino-Acid 5-Glutamyltransferase Cyanoamino Acid Metabolism (r0649_1_EXP_8)
   L-3-Cyanoalanine [extracellular] + L-Glutamate [extracellular] + 2 Proton [extracellular] + 0.0649357 prot_A7DTG9 [cytoplasm] + 0.0893423 prot_D3YVX1 [cytoplasm] => Gamma-Glutamyl-3-Aminopropiononitrile [extracellular] + Carbon Dioxide [extracellular] + Water [extracellular]
   Genes: Ggt6 and Ggt1

132. (S)-3-Methyl-2-oxopentanoate:[dihydrolipoyllysine-residue (2-methylpropanoyl)transferase] lipoyllysine 2-oxidoreductase (decarboxylating, acceptor-2-methylpropanoylating) EC:1.2.4.4 (r0670)
   3-Methyl-2-Oxopentanoate [mitochondrion] + Proton [mitochondrion] + Lipoamide [mitochondrion] + 0.3263 prot_A0A0U1RPK5 [cytoplasm] + 0.442553 prot_D3Z7E7 [cytoplasm] + 1.26714 prot_Q6P3A8 [cytoplasm] => S-(2-Methylbutanoyl)-Dihydrolipoamide [mitochondrion] + Carbon Dioxide [mitochondrion]
   Genes: Bckdha and Bckdhb and Tmem91

133. (S)-2-methylbutanoyl-CoA:enzyme N6-(dihydrolipoyl)lysine S-(2-methylbutanoyl)transferase Valine, leucine and isoleucine degradation EC:2.3.1.168 (r0604)
   S-(2-Methylbutanoyl)-Dihydrolipoamide [mitochondrion] + Coenzyme A [mitochondrion] + 4.31559 prot_Q7TND9 [cytoplasm] => 2-Methylbutanoyl Coenzyme A [mitochondrion] + Dihydrolipoamide [mitochondrion]
   Genes: Dbt

134. (S)-3-Hydroxyhexadecanoyl Coenzyme A Hydro-Lyase (r0716_1)
   Water [mitochondrion] + Trans-Hexadec-2-Enoyl Coenzyme A [mitochondrion] + 0.00154275 prot_Q8BH95 [cytoplasm] + 0.00405221 prot_Q8BMS1 [cytoplasm] + 0.00157104 prot_Q9R0Z4 [cytoplasm] => 3S-Hydroxyhexadecanoyl Coenzyme A [mitochondrion]
   Genes: Hadha and Ehhadh and Echs1

135. 3-Ketolactose galactohydrolase Galactose metabolism EC:3.2.1.23 (r0737)
   3-Ketolactose [extracellular] + Water [extracellular] + 2031.14 prot_Q3TAW7 [cytoplasm] => 3-Keto-Beta-D-Galactose [extracellular] + D-Glucose [extracellular]
   Genes: Glb1

136. 3-Hydroxy-2-Methylpropanoyl Coenzyme A Hydrolase (r0779)
   3-Hydroxyisobutyryl Coenzyme A [mitochondrion] + Water [mitochondrion] + 0.0361257 prot_E0CX19 [cytoplasm] => 3-Hydroxy-2-Methylpropanoate [mitochondrion] + Coenzyme A [mitochondrion] + Proton [mitochondrion]
   Genes: Hibch

137. Spontaneous reaction (r0795)
   Thiosulfate + Water + 0.910841 prot_standard => Hydrosulfide + 2 Proton + Sulfate  (cytoplasm)

138. Methylsterol Monooxygenase (r1134)
   14-Demethyllanosterol [endoplasmic_reticulum] + Proton [endoplasmic_reticulum] + Nicotinamide Adenine Dinucleotide Phosphate - Reduced [endoplasmic_reticulum] + 2 Oxygen [endoplasmic_reticulum] + 0.910841 prot_standard [cytoplasm] => 4Alpha-Methylzymosterol-4-Carboxylate [endoplasmic_reticulum] + 2 Water [endoplasmic_reticulum] + Nicotinamide Adenine Dinucleotide Phosphate [endoplasmic_reticulum]

139. Amylo-1,6-glucosidase, 4-alpha-glucanotransferase EC:3.2.1.33 (r1392)
   D-Glucose + Glycogen, Structure 3 (Glycogenin-7[1,4-Glc]) + 2.51864 prot_E0CX86 => Glycogenin-G7G1 + Water  (cytoplasm)
   Genes: Agl

140. Amylo-1,6-glucosidase, 4-alpha-glucanotransferase EC:2.4.1.25 (r1391)
   Glycogenin-G7G1 + 0.405595 prot_E0CX86 => Phosphorylase-Limit Dextrin (Glycogenin-1,6{4[1,4-Glc], 4[1,4-Glc]})  (cytoplasm)
   Genes: Agl

141. Acyl-CoA Oxidase (r1446_EXP_1)
   Butanoyl Coenzyme A [mitochondrion] + 0.157809 prot_A0A0J9YVH1 [cytoplasm] + Ubiquinone-10 [mitochondrion] => Crotonoyl Coenzyme A [mitochondrion] + Ubiquinol-10 [mitochondrion]
   Genes: Acox3

142. Acyl-CoA Oxidase (r1446_EXP_2)
   Butanoyl Coenzyme A [mitochondrion] + 5.60607 prot_A2A848 [cytoplasm] + Ubiquinone-10 [mitochondrion] => Crotonoyl Coenzyme A [mitochondrion] + Ubiquinol-10 [mitochondrion]
   Genes: Acox1

143. Alcohol dehydrogenase (methanol) (ALCD1_EXP_1), EC 1.1.1.244
   Methanol + Nicotinamide Adenine Dinucleotide + 0.149607 prot_E0CXV3 => Formaldehyde + Proton + Nicotinamide Adenine Dinucleotide - Reduced  (cytoplasm)
   Genes: Adh1

144. Alcohol dehydrogenase (methanol) (reversible) (ALCD1_REV_EXP_1), EC 1.1.1.244
   Formaldehyde + Proton + Nicotinamide Adenine Dinucleotide - Reduced + 1.05683 prot_E0CXV3 => Methanol + Nicotinamide Adenine Dinucleotide  (cytoplasm)
   Genes: Adh1

145. Alcohol dehydrogenase (methanol) (ALCD1_EXP_2), EC 1.1.1.244
   Methanol + Nicotinamide Adenine Dinucleotide + 51.0983 prot_Q3UMM7 => Formaldehyde + Proton + Nicotinamide Adenine Dinucleotide - Reduced  (cytoplasm)
   Genes: Adh7

146. Alcohol dehydrogenase (methanol) (reversible) (ALCD1_REV_EXP_2), EC 1.1.1.244
   Formaldehyde + Proton + Nicotinamide Adenine Dinucleotide - Reduced + 8.66276 prot_Q3UMM7 => Methanol + Nicotinamide Adenine Dinucleotide  (cytoplasm)
   Genes: Adh7

147. Alcohol dehydrogenase (methanol) (ALCD1_EXP_3), EC 1.1.1.244
   Methanol + Nicotinamide Adenine Dinucleotide + 2.01884 prot_A0A1D5RMB0 => Formaldehyde + Proton + Nicotinamide Adenine Dinucleotide - Reduced  (cytoplasm)
   Genes: Adh6b

148. Alcohol dehydrogenase (methanol) (reversible) (ALCD1_REV_EXP_3), EC 1.1.1.244
   Formaldehyde + Proton + Nicotinamide Adenine Dinucleotide - Reduced + 4.78526 prot_A0A1D5RMB0 => Methanol + Nicotinamide Adenine Dinucleotide  (cytoplasm)
   Genes: Adh6b

149. Alcohol dehydrogenase (methanol) (ALCD1_EXP_4), EC 1.1.1.244
   Methanol + Nicotinamide Adenine Dinucleotide + 5.4916 prot_A0A0G2JDX2 => Formaldehyde + Proton + Nicotinamide Adenine Dinucleotide - Reduced  (cytoplasm)
   Genes: Adh5

150. Alcohol dehydrogenase (methanol) (reversible) (ALCD1_REV_EXP_4), EC 1.1.1.244
   Formaldehyde + Proton + Nicotinamide Adenine Dinucleotide - Reduced + 1.25021 prot_A0A0G2JDX2 => Methanol + Nicotinamide Adenine Dinucleotide  (cytoplasm)
   Genes: Adh5

151. Alcohol dehydrogenase (methanol) (ALCD1_EXP_5), EC 1.1.1.244
   Methanol + Nicotinamide Adenine Dinucleotide + 0.216731 prot_Q496S1 => Formaldehyde + Proton + Nicotinamide Adenine Dinucleotide - Reduced  (cytoplasm)
   Genes: Adh4

152. Alcohol dehydrogenase (methanol) (reversible) (ALCD1_REV_EXP_5), EC 1.1.1.244
   Formaldehyde + Proton + Nicotinamide Adenine Dinucleotide - Reduced + 1.24429 prot_Q496S1 => Methanol + Nicotinamide Adenine Dinucleotide  (cytoplasm)
   Genes: Adh4

153. Alcohol dehydrogenase (methanol) (ALCD1_EXP_6), EC 1.1.1.244
   Methanol + Nicotinamide Adenine Dinucleotide + 29.922 prot_A0A087WS19 => Formaldehyde + Proton + Nicotinamide Adenine Dinucleotide - Reduced  (cytoplasm)
   Genes: Adhfe1

154. Alcohol dehydrogenase (methanol) (reversible) (ALCD1_REV_EXP_6), EC 1.1.1.244
   Formaldehyde + Proton + Nicotinamide Adenine Dinucleotide - Reduced + 29.922 prot_A0A087WS19 => Methanol + Nicotinamide Adenine Dinucleotide  (cytoplasm)
   Genes: Adhfe1

155. Alcohol dehydrogenase (methanol) (ALCD1_EXP_7), EC 1.1.1.244
   Methanol + Nicotinamide Adenine Dinucleotide + 30.2633 prot_A0A494BB38 => Formaldehyde + Proton + Nicotinamide Adenine Dinucleotide - Reduced  (cytoplasm)
   Genes: Ptgr3

156. Alcohol dehydrogenase (methanol) (reversible) (ALCD1_REV_EXP_7), EC 1.1.1.244
   Formaldehyde + Proton + Nicotinamide Adenine Dinucleotide - Reduced + 30.2633 prot_A0A494BB38 => Methanol + Nicotinamide Adenine Dinucleotide  (cytoplasm)
   Genes: Ptgr3

157. Peroxidase (multiple substrates) (PRDX_EXP_1), EC 1.11.1.21, 1.11.1.6, 1.11.1.7
   Hydrogen Peroxide + Methanol + 47.2507 prot_Q3V1J3 => Formaldehyde + 2 Water  (cytoplasm)
   Genes: Epx

158. Fldact (FldAct)
   Formaldehyde + 0.910841 prot_standard + 5,6,7,8-Tetrahydrofolate => Water + 5,10-Methylenetetrahydrofolate  (cytoplasm)

159. S-(hydroxymethyl)glutathione synthase Methane metabolism EC:4.4.1.22 (r1377)
   Formaldehyde + Reduced Glutathione + 0.910841 prot_standard => Hydroxymethylglutathione  (cytoplasm)

160. S-(hydroxymethyl)glutathione synthase Methane metabolism EC:4.4.1.22 (reversible) (r1377_REV)
   Hydroxymethylglutathione + 0.910841 prot_standard => Formaldehyde + Reduced Glutathione  (cytoplasm)

161. S-(hydroxymethyl)glutathione dehydrogenase Methane metabolism EC:1.1.1.284 (r1378)
   Hydroxymethylglutathione + Nicotinamide Adenine Dinucleotide + 0.328447 prot_A0A0G2JDX2 => S-Formylglutathionate + Proton + Nicotinamide Adenine Dinucleotide - Reduced  (cytoplasm)
   Genes: Adh5

162. S-(hydroxymethyl)glutathione dehydrogenase Methane metabolism EC:1.1.1.284 (reversible) (r1378_REV)
   S-Formylglutathionate + Proton + Nicotinamide Adenine Dinucleotide - Reduced + 0.200079 prot_A0A0G2JDX2 => Hydroxymethylglutathione + Nicotinamide Adenine Dinucleotide  (cytoplasm)
   Genes: Adh5

163. Peroxidase (multiple substrates) (PRDX_EXP_2), EC 1.11.1.21, 1.11.1.6, 1.11.1.7
   Hydrogen Peroxide + Methanol + 15.2439 prot_A0A0A6YXQ7 => Formaldehyde + 2 Water  (cytoplasm)
   Genes: Prdx6

164. Band membrane protein-methyltransferase (BANDMT)
   S-Adenosyl-L-Methionine + Band Membrane Protein (Universal, Erythrocyte --> 2.1,3,4.1) + 0.910841 prot_standard => S-Adenosyl-L-Homocysteine + Band Membrane Protein (Methylated, Universal, Erythrocyte -> 2.1,3,4.1) + Proton  (cytoplasm)

165. Band membrane protein-methyltransferase (reversible) (BANDMT_REV)
   S-Adenosyl-L-Homocysteine + Band Membrane Protein (Methylated, Universal, Erythrocyte -> 2.1,3,4.1) + Proton + 0.910841 prot_standard => S-Adenosyl-L-Methionine + Band Membrane Protein (Universal, Erythrocyte --> 2.1,3,4.1)  (cytoplasm)

166. Catechol O-Methyltransferase (RE2127C)
   S-Adenosyl-L-Methionine + N-Benzoylglycinate + 0.910841 prot_standard => O-Methylhippurate + S-Adenosyl-L-Homocysteine + Proton  (cytoplasm)

167. Cyanide sulfurtransferase, mitochondrial (CYANSTm), EC 2.8.1.1
   Hydrogen Cyanide [mitochondrion] + 6.24655 prot_Q545S0 [cytoplasm] + Thiosulfate [mitochondrion] => Proton [mitochondrion] + Sulfite [mitochondrion] + Thiocyanate [mitochondrion]
   Genes: Tst

168. Cyanide sulfurtransferase, mitochondrial (reversible) (CYANSTm_REV), EC 2.8.1.1
   Proton [mitochondrion] + 3.7996 prot_Q545S0 [cytoplasm] + Sulfite [mitochondrion] + Thiocyanate [mitochondrion] => Hydrogen Cyanide [mitochondrion] + Thiosulfate [mitochondrion]
   Genes: Tst

169. D-Glyceraldehyde dehydrogenase (GLYALDDr_EXP_1), EC 1.2.1.3
   D-Glyceraldehyde + Water + Nicotinamide Adenine Dinucleotide + 3.85825 prot_B1ATI0 => D-Glycerate + 2 Proton + Nicotinamide Adenine Dinucleotide - Reduced  (cytoplasm)
   Genes: Aldh3a2

170. D-Glyceraldehyde dehydrogenase (reversible) (GLYALDDr_REV_EXP_1), EC 1.2.1.3
   D-Glycerate + 2 Proton + Nicotinamide Adenine Dinucleotide - Reduced + 9.03326 prot_B1ATI0 => D-Glyceraldehyde + Water + Nicotinamide Adenine Dinucleotide  (cytoplasm)
   Genes: Aldh3a2

171. D-Glyceraldehyde dehydrogenase (GLYALDDr_EXP_2), EC 1.2.1.3
   D-Glyceraldehyde + Water + Nicotinamide Adenine Dinucleotide + 0.192043 prot_A0A0G2JF60 => D-Glycerate + 2 Proton + Nicotinamide Adenine Dinucleotide - Reduced  (cytoplasm)
   Genes: Aldh2

172. D-Glyceraldehyde dehydrogenase (reversible) (GLYALDDr_REV_EXP_2), EC 1.2.1.3
   D-Glycerate + 2 Proton + Nicotinamide Adenine Dinucleotide - Reduced + 0.161618 prot_A0A0G2JF60 => D-Glyceraldehyde + Water + Nicotinamide Adenine Dinucleotide  (cytoplasm)
   Genes: Aldh2

173. D-Glyceraldehyde dehydrogenase (GLYALDDr_EXP_3), EC 1.2.1.3
   D-Glyceraldehyde + Water + Nicotinamide Adenine Dinucleotide + 0.236844 prot_Q9CZS1 => D-Glycerate + 2 Proton + Nicotinamide Adenine Dinucleotide - Reduced  (cytoplasm)
   Genes: Aldh1b1

174. D-Glyceraldehyde dehydrogenase (reversible) (GLYALDDr_REV_EXP_3), EC 1.2.1.3
   D-Glycerate + 2 Proton + Nicotinamide Adenine Dinucleotide - Reduced + 0.236844 prot_Q9CZS1 => D-Glyceraldehyde + Water + Nicotinamide Adenine Dinucleotide  (cytoplasm)
   Genes: Aldh1b1

175. D-Glyceraldehyde dehydrogenase (GLYALDDr_EXP_4), EC 1.2.1.3
   D-Glyceraldehyde + Water + Nicotinamide Adenine Dinucleotide + 0.2203 prot_A7VL18 => D-Glycerate + 2 Proton + Nicotinamide Adenine Dinucleotide - Reduced  (cytoplasm)
   Genes: Aldh9a1

176. D-Glyceraldehyde dehydrogenase (reversible) (GLYALDDr_REV_EXP_4), EC 1.2.1.3
   D-Glycerate + 2 Proton + Nicotinamide Adenine Dinucleotide - Reduced + 0.2203 prot_A7VL18 => D-Glyceraldehyde + Water + Nicotinamide Adenine Dinucleotide  (cytoplasm)
   Genes: Aldh9a1

177. D-Glyceraldehyde dehydrogenase (GLYALDDr_EXP_5), EC 1.2.1.3
   D-Glyceraldehyde + Water + Nicotinamide Adenine Dinucleotide + 0.0135648 prot_E9Q1G1 => D-Glycerate + 2 Proton + Nicotinamide Adenine Dinucleotide - Reduced  (cytoplasm)
   Genes: Aldh7a1

178. D-Glyceraldehyde dehydrogenase (reversible) (GLYALDDr_REV_EXP_5), EC 1.2.1.3
   D-Glycerate + 2 Proton + Nicotinamide Adenine Dinucleotide - Reduced + 0.0135648 prot_E9Q1G1 => D-Glyceraldehyde + Water + Nicotinamide Adenine Dinucleotide  (cytoplasm)
   Genes: Aldh7a1

179. Glycerate kinase (GLYCK), EC 2.7.1.31
   Adenosine Triphosphate + D-Glycerate + 0.0439167 prot_A0A0R4J1H2 => 3-Phospho-D-Glycerate + Adenosine Diphosphate + Proton  (cytoplasm)
   Genes: Glyctk

180. Gulonate dehydrogenase (GULND), EC 1.1.1.19, 1.1.1.2
   D-Glucuronate + Proton + Nicotinamide Adenine Dinucleotide Phosphate - Reduced + 0.876796 prot_Q3UJW9 => L-Gulonate + Nicotinamide Adenine Dinucleotide Phosphate  (cytoplasm)
   Genes: Akr1a1

181. Gulonate dehydrogenase (reversible) (GULND_REV), EC 1.1.1.19, 1.1.1.2
   L-Gulonate + Nicotinamide Adenine Dinucleotide Phosphate + 0.379509 prot_Q3UJW9 => D-Glucuronate + Proton + Nicotinamide Adenine Dinucleotide Phosphate - Reduced  (cytoplasm)
   Genes: Akr1a1

182. Beta-Glucuronidase (reversible) (RE2541C_REV)
   Gama-Carboxyethyl-Hydroxychroman + D-Glucuronate + Proton + 2.48738 prot_Q3UYK1 => Gama-Cehc-Glucuronide + Water  (cytoplasm)
   Genes: Kl

183. Beta-Glucuronidase (RE2541C)
   Gama-Cehc-Glucuronide + Water + 1.38908 prot_Q3UYK1 => Gama-Carboxyethyl-Hydroxychroman + D-Glucuronate + Proton  (cytoplasm)
   Genes: Kl

184. Glucuronosyltransferase (RE2405C)
   Gama-Carboxyethyl-Hydroxychroman + 0.0116487 prot_Q63886 + Uridine-5'-Diphosphate-Glucuronate => Gama-Cehc-Glucuronide + Uridine Diphosphate  (cytoplasm)
   Genes: Ugt1a1

185. UTP:Sedoheptulose 7-phosphate 1-phosphotransferase EC:2.7.1.11 (reversible) (r0409_REV)
   Sedoheptulose 1,7-Bisphosphate + Proton + 0.126459 prot_P12382 + Uridine Diphosphate => Sedoheptulose 7-Phosphate + Uridine-5'-TrIphosphate  (cytoplasm)
   Genes: Pfkl

186. ATP:Sedoheptulose 7-phosphate 1-phosphotransferase EC:2.7.1.11 (r0408)
   Adenosine Triphosphate + 0.126459 prot_P12382 + Sedoheptulose 7-Phosphate => Sedoheptulose 1,7-Bisphosphate + Adenosine Diphosphate + Proton  (cytoplasm)
   Genes: Pfkl

187. Sedoheptulose 1,7-bisphosphate D-glyceraldehyde-3-phosphate-lyase Carbon fixation EC:4.1.2.13 (r0407_EXP_1)
   Sedoheptulose 1,7-Bisphosphate + 3647.69 prot_P05063 => Dihydroxyacetone Phosphate + D-Erythrose 4-Phosphate  (cytoplasm)
   Genes: Aldoc

188. Sedoheptulose 1,7-bisphosphate D-glyceraldehyde-3-phosphate-lyase Carbon fixation EC:4.1.2.13 (reversible) (r0407_REV_EXP_1)
   Dihydroxyacetone Phosphate + D-Erythrose 4-Phosphate + 5471.53 prot_P05063 => Sedoheptulose 1,7-Bisphosphate  (cytoplasm)
   Genes: Aldoc

189. Sedoheptulose 1,7-bisphosphate D-glyceraldehyde-3-phosphate-lyase Carbon fixation EC:4.1.2.13 (r0407_EXP_2)
   Sedoheptulose 1,7-Bisphosphate + 3659.35 prot_Q3TJ66 => Dihydroxyacetone Phosphate + D-Erythrose 4-Phosphate  (cytoplasm)
   Genes: Aldob

190. Sedoheptulose 1,7-bisphosphate D-glyceraldehyde-3-phosphate-lyase Carbon fixation EC:4.1.2.13 (reversible) (r0407_REV_EXP_2)
   Dihydroxyacetone Phosphate + D-Erythrose 4-Phosphate + 5489.03 prot_Q3TJ66 => Sedoheptulose 1,7-Bisphosphate  (cytoplasm)
   Genes: Aldob

191. Sedoheptulose 1,7-bisphosphate D-glyceraldehyde-3-phosphate-lyase Carbon fixation EC:4.1.2.13 (r0407_EXP_3)
   Sedoheptulose 1,7-Bisphosphate + 4177.78 prot_A6ZI44 => Dihydroxyacetone Phosphate + D-Erythrose 4-Phosphate  (cytoplasm)
   Genes: Aldoa

192. Sedoheptulose 1,7-bisphosphate D-glyceraldehyde-3-phosphate-lyase Carbon fixation EC:4.1.2.13 (reversible) (r0407_REV_EXP_3)
   Dihydroxyacetone Phosphate + D-Erythrose 4-Phosphate + 6266.67 prot_A6ZI44 => Sedoheptulose 1,7-Bisphosphate  (cytoplasm)
   Genes: Aldoa

193. ATP:Sedoheptulose 7-phosphate 1-phosphotransferase EC:2.7.1.11 (reversible) (r0408_REV)
   Sedoheptulose 1,7-Bisphosphate + Adenosine Diphosphate + Proton + 0.126459 prot_P12382 => Adenosine Triphosphate + Sedoheptulose 7-Phosphate  (cytoplasm)
   Genes: Pfkl

194. UTP:Sedoheptulose 7-phosphate 1-phosphotransferase EC:2.7.1.11 (r0409)
   0.126459 prot_P12382 + Sedoheptulose 7-Phosphate + Uridine-5'-TrIphosphate => Sedoheptulose 1,7-Bisphosphate + Proton + Uridine Diphosphate  (cytoplasm)
   Genes: Pfkl

195. Beta-Glucuronidase (reversible) (RE3381C_REV)
   3'-Carboxy-Alpha-Chromanol + D-Glucuronate + Proton + 0.233357 prot_Q3UYK1 => Alpha-Cehc-Glucuronide + Water  (cytoplasm)
   Genes: Kl

196. Beta-Glucuronidase (RE3381C)
   Alpha-Cehc-Glucuronide + Water + 6.47285 prot_Q3UYK1 => 3'-Carboxy-Alpha-Chromanol + D-Glucuronate + Proton  (cytoplasm)
   Genes: Kl

197. Glucuronosyltransferase (RE2404C)
   3'-Carboxy-Alpha-Chromanol + 0.0116487 prot_Q63886 + Uridine-5'-Diphosphate-Glucuronate => Alpha-Cehc-Glucuronide + Uridine Diphosphate  (cytoplasm)
   Genes: Ugt1a1

198. GTP:5-Hydroxy-L-Lysine O-Phosphotransferase (HMR_9801)
   Guanosine-5'-Triphosphate + Erythro-5-Hydroxy-L-Lysine + 80.0397 prot_Q5U5V2 => 5-Phosphonooxy-L-Lysine + Guanosine-5'-Diphosphate  (cytoplasm)
   Genes: Hykk

199. GTP:5-Hydroxy-L-Lysine O-Phosphotransferase (reversible) (HMR_9801_REV)
   5-Phosphonooxy-L-Lysine + Guanosine-5'-Diphosphate + 10.5732 prot_Q5U5V2 => Guanosine-5'-Triphosphate + Erythro-5-Hydroxy-L-Lysine  (cytoplasm)
   Genes: Hykk

200. 5-Phosphonooxy-L-Lysine Phospho-Lyase (HMR_9807)
   5-Phosphonooxy-L-Lysine + Water + 131.729 prot_F8WHK6 => L-Allysine + Ammonium + Orthophosphate  (cytoplasm)
   Genes: Phykpl

201. RE0936 (RE0936E)
   Beta-Casomorphin [extracellular] + Water [extracellular] + 0.525017 prot_C7ECU2 [cytoplasm] => Beta-Casomorphin (1-6) [extracellular] + L-Isoleucine [extracellular]
   Genes: Ace2

202. RE0936 (reversible) (RE0936E_REV)
   Beta-Casomorphin (1-6) [extracellular] + L-Isoleucine [extracellular] + 1.042 prot_C7ECU2 [cytoplasm] => Beta-Casomorphin [extracellular] + Water [extracellular]
   Genes: Ace2

203. RE0937 (reversible) (RE0937E_REV)
   Neocasomorphin (1-5) [extracellular] + L-Isoleucine [extracellular] + 1.11233 prot_C7ECU2 [cytoplasm] => Neocasomorphin [extracellular] + Water [extracellular]
   Genes: Ace2

204. RE0937 (RE0937E)
   Neocasomorphin [extracellular] + Water [extracellular] + 1.39792 prot_C7ECU2 [cytoplasm] => Neocasomorphin (1-5) [extracellular] + L-Isoleucine [extracellular]
   Genes: Ace2

205. RE0938 (RE0938E)
   Apelin-13 [extracellular] + Water [extracellular] + 1.12136 prot_C7ECU2 [cytoplasm] => Apelin (1-12) [extracellular] + L-Phenylalanine [extracellular]
   Genes: Ace2

206. RE0938 (reversible) (RE0938E_REV)
   Apelin (1-12) [extracellular] + L-Phenylalanine [extracellular] + 1.03807 prot_C7ECU2 [cytoplasm] => Apelin-13 [extracellular] + Water [extracellular]
   Genes: Ace2

207. Chymase (reversible) (RE2269E_REV)
   Kinetensin 1-7 [extracellular] + L-Leucine [extracellular] + L-Phenylalanine [extracellular] + 1.73524 prot_A4QPC5 [cytoplasm] => Kinetensin [extracellular] + 2 Water [extracellular]
   Genes: Cma1

208. Chymase (RE2269E)
   Kinetensin [extracellular] + 2 Water [extracellular] + 2.38052 prot_A4QPC5 [cytoplasm] => Kinetensin 1-7 [extracellular] + L-Leucine [extracellular] + L-Phenylalanine [extracellular]
   Genes: Cma1

209. Carboxypeptidase A (reversible) (RE2270E_REV_EXP_1)
   Kinetensin 1-8 [extracellular] + L-Leucine [extracellular] + 0.0131625 prot_Q7TPZ8 [cytoplasm] => Kinetensin [extracellular] + Water [extracellular]
   Genes: Cpa1

210. Carboxypeptidase A (RE2270E_EXP_1)
   Kinetensin [extracellular] + Water [extracellular] + 0.0131625 prot_Q7TPZ8 [cytoplasm] => Kinetensin 1-8 [extracellular] + L-Leucine [extracellular]
   Genes: Cpa1

211. Carboxypeptidase A (reversible) (RE2270E_REV_EXP_2)
   Kinetensin 1-8 [extracellular] + L-Leucine [extracellular] + 0.134896 prot_Q504N0 [cytoplasm] => Kinetensin [extracellular] + Water [extracellular]
   Genes: Cpa2

212. Carboxypeptidase A (RE2270E_EXP_2)
   Kinetensin [extracellular] + Water [extracellular] + 0.134896 prot_Q504N0 [cytoplasm] => Kinetensin 1-8 [extracellular] + L-Leucine [extracellular]
   Genes: Cpa2

213. Carboxypeptidase A (reversible) (RE2270E_REV_EXP_3)
   Kinetensin 1-8 [extracellular] + L-Leucine [extracellular] + 0.0494764 prot_D6RI56 [cytoplasm] => Kinetensin [extracellular] + Water [extracellular]
   Genes: Cpa6

214. Carboxypeptidase A (RE2270E_EXP_3)
   Kinetensin [extracellular] + Water [extracellular] + 0.0448153 prot_D6RI56 [cytoplasm] => Kinetensin 1-8 [extracellular] + L-Leucine [extracellular]
   Genes: Cpa6

215. Carboxypeptidase A (reversible) (RE2270E_REV_EXP_4)
   Kinetensin 1-8 [extracellular] + L-Leucine [extracellular] + 0.0136531 prot_B2RQW9 [cytoplasm] => Kinetensin [extracellular] + Water [extracellular]
   Genes: Cpa5

216. Carboxypeptidase A (RE2270E_EXP_4)
   Kinetensin [extracellular] + Water [extracellular] + 0.0136531 prot_B2RQW9 [cytoplasm] => Kinetensin 1-8 [extracellular] + L-Leucine [extracellular]
   Genes: Cpa5

217. Carboxypeptidase A (reversible) (RE2273E_REV_EXP_1)
   Neuromedin N (1-4) [extracellular] + L-Leucine [extracellular] + 0.0131625 prot_Q7TPZ8 [cytoplasm] => Neuromedin N [extracellular] + Water [extracellular]
   Genes: Cpa1

218. Carboxypeptidase A (RE2273E_EXP_1)
   Neuromedin N [extracellular] + Water [extracellular] + 0.0131625 prot_Q7TPZ8 [cytoplasm] => Neuromedin N (1-4) [extracellular] + L-Leucine [extracellular]
   Genes: Cpa1

219. Carboxypeptidase A (reversible) (RE2273E_REV_EXP_2)
   Neuromedin N (1-4) [extracellular] + L-Leucine [extracellular] + 0.134896 prot_Q504N0 [cytoplasm] => Neuromedin N [extracellular] + Water [extracellular]
   Genes: Cpa2

220. Carboxypeptidase A (RE2273E_EXP_2)
   Neuromedin N [extracellular] + Water [extracellular] + 0.134896 prot_Q504N0 [cytoplasm] => Neuromedin N (1-4) [extracellular] + L-Leucine [extracellular]
   Genes: Cpa2

221. Carboxypeptidase A (reversible) (RE2273E_REV_EXP_3)
   Neuromedin N (1-4) [extracellular] + L-Leucine [extracellular] + 0.0710667 prot_D6RI56 [cytoplasm] => Neuromedin N [extracellular] + Water [extracellular]
   Genes: Cpa6

222. Carboxypeptidase A (RE2273E_EXP_3)
   Neuromedin N [extracellular] + Water [extracellular] + 0.0707498 prot_D6RI56 [cytoplasm] => Neuromedin N (1-4) [extracellular] + L-Leucine [extracellular]
   Genes: Cpa6